One subsystem of 644 (emmaatlls/git_repository_emma), a genome-scale metabolic model of an organism or community that the file does not name: 5 reactions and 4 genes.
The model file names no subsystems; reactions are grouped by the subsystem or pathway that their identifiers have in BiGG, VMH, KEGG or MetaCyc, so a group may be only a fragment of its pathway.

- Cadmium [cytosol] + H+ [periplasm] -> Cadmium [extracellular space] + H+ [cytosol]. Cadmium  Cd2  transport out via proton antiport  cytosolexternal, encoded by JMCDPC_02923 and JMCDPC_02924 and JMCDPC_02925.
- Cadmium [periplasm] + H+ [periplasm] -> Cadmium [extracellular space] + H+ [cytosol]. Cadmium  Cd2  transport out via proton antiport  periplasmexternal, encoded by JMCDPC_02923 and JMCDPC_02924 and JMCDPC_02925.
- Copper [cytosol] + H+ [periplasm] + Potassium [periplasm] -> Copper [periplasm] + H+ [cytosol] + Potassium [cytosol]. Copper  Cu2  transport out via proton antiport  periplasm, encoded by JMCDPC_02920.
- H+ [periplasm] + Zinc [cytosol] -> H+ [cytosol] + Zinc [extracellular space]. Zinc  Zn2  transport out via proton antiport  cytosolexternal, encoded by JMCDPC_02923 and JMCDPC_02924 and JMCDPC_02925.
- H+ [periplasm] + Zinc [periplasm] -> H+ [cytosol] + Zinc [extracellular space]. Zinc  Zn2  transport out via proton antiport  periplasmexternal, encoded by JMCDPC_02923 and JMCDPC_02924 and JMCDPC_02925.

Subsystem: Heavy Metal Tolerance